Organism: Escherichia coli K-12 MG1655
Source: ECMDB

Proteins:
1-acyl-sn-glycerol-3-phosphate acyltransferase (plsC, b3018, P26647); Acyl carrier protein (acpP, b1094, P0A6A8); CDP-diacylglycerol--glycerol-3-phosphate 3-phosphatidyltransferase (pgsA, b1912, P0ABF8); CDP-diacylglycerol--serine O-phosphatidyltransferase (pssA, b2585, P23830); Cardiolipin synthase C (clsC, b1046, P75919); Glycerol-3-phosphate acyltransferase (plsB, b4041, P0A7A7); Glycerol-3-phosphate dehydrogenase [NAD(P)+] (gpsA, b3608, P0A6S7); Phosphatidate cytidylyltransferase (cdsA, b0175, P0ABG1); Phosphatidylglycerophosphatase A (pgpA, b0418, P18200); Phosphatidylglycerophosphatase B (pgpB, b1278, P0A924); Phosphatidylserine decarboxylase proenzyme (psd, b4160, P0A8K1)

Metabolites:
CDP-DG(19:1(9Z)/18:1(9Z)); CL(18:1(9Z)/16:0/18:1(9Z)/14:0); Carbon dioxide; Coenzyme A; Cytidine monophosphate; Cytidine triphosphate; DG(19:1(9Z)/18:1(9Z)/0:0); Dihydroxyacetone phosphate; Ethanolamine; Glycerol 3-phosphate; Hydrogen ion; L-Serine; LPA(18:1(9Z)/0:0); NADP; NADPH; Octadecenoyl-CoA (N-C18:1CoA); PE(18:1(9Z)/14:0); PG(18:1(9Z)/16:0); PGP(18:1(9Z)/16:0); PGP(18:1(9Z)/18:1(9Z)); PS(18:1(9Z)/14:0); PS(19:iso/18:1(9Z)); Phosphate; Pyrophosphate; Stearoyl-CoA; Water

Reactions of these enzymes among the pathway's metabolites:
1. Dihydroxyacetone phosphate + Hydrogen Ion + NADPH => NADP + Glycerol 3-phosphate; enzyme: Glycerol-3-phosphate dehydrogenase [NAD(P)+] (gpsA)
2. DG(19:1(9Z)/18:1(9Z)/0:0) + Hydrogen Ion + Cytidine triphosphate => Pyrophosphate + CDP-DG(19:1(9Z)/18:1(9Z)); enzyme: Phosphatidate cytidylyltransferase (cdsA)
3. CDP-DG(19:1(9Z)/18:1(9Z)) + Glycerol 3-phosphate => Hydrogen Ion + Cytidine monophosphate + PGP(18:1(9Z)/18:1(9Z)); enzyme: CDP-diacylglycerol--glycerol-3-phosphate 3-phosphatidyltransferase (pgsA)
4. PGP(18:1(9Z)/16:0) + Water => PG(18:1(9Z)/16:0) + Phosphate; enzyme: Phosphatidylglycerophosphatase A (pgpA), Phosphatidylglycerophosphatase B (pgpB)
5. PS(18:1(9Z)/14:0) + Hydrogen Ion => PE(18:1(9Z)/14:0) + Carbon dioxide; enzyme: Phosphatidylserine decarboxylase proenzyme (psd)
6. PE(18:1(9Z)/14:0) + PG(18:1(9Z)/16:0) => Ethanolamine + CL(18:1(9Z)/16:0/18:1(9Z)/14:0); enzyme: Cardiolipin synthase C (clsC)

Pathway: phospholipid biosynthesis (CL(18:1(9Z)/16:0/18:1(9Z)/14:0)) (PW001587)